1496.3136.PATRIC.KEGGprot.bhi (csbl/cdifficile_diet_interactions): Lysine biosynthesis
Organism: an organism or community that the file does not name
13 reactions and 35 genes.
The model file names no subsystems; reactions are grouped by the subsystem or pathway that their identifiers have in BiGG, VMH, KEGG or MetaCyc, so a group may be only a fragment of its pathway.
Identifiers like cdf:CD630_08320 are KEGG genes, often of other species, which seem to stand in for this genome's matching genes.

1. Homocitrate Synthase (rxn30391_c), EC 2.3.3.14, 4.1.3.21
   H2O + Acetyl-CoA + 2-Oxoglutarate → Homocitrate + CoA + H+  (cytosol)
   Genes: cdf:CD630_08320

2. N-Succinyl-LL-2,6-diaminoheptanedioate amidohydrolase (rxn01973_c), EC 3.5.1.18
   N-Succinyl-L-2,6-diaminopimelate + H2O ⇌ Succinate + LL-2,6-Diaminopimelate  (cytosol)
   Genes: plx:CW734_04390 or pub:SAR11_0462 or cdf:CD630_02910 or puf:UFO1_1051 or lacy:A4V08_35160 or pdc:CDIF630_00257 or cdc:CD196_1852 or tli:Tlie_0019 or jeh:EJN90_09380

3. N6-Acetyl-LL-2,6-diaminoheptanedioate amidohydrolase (rxn01972_c), EC 3.5.1.47
   N-acetyl-LL-2,6-diaminopimelate + H2O ⇌ LL-2,6-Diaminopimelate + Acetate  (cytosol)
   Genes: cdf:CD630_32210

4. DAPE (rxn27789_c), EC 5.1.1.7
   LL-2,6-Diaminopimelate ⇌ meso-2,6-Diaminopimelate  (cytosol)
   Genes: cdf:CD630_25900

5. DAP-decarboxylase (rxn27788_c), EC 4.1.1.20
   meso-2,6-Diaminopimelate + H+ → L-Lysine + CO2  (cytosol)
   Genes: caer:CSV91_01285 or cdc:CD196_1917

6. Udp-N-Acetylmuramoyl-L-Alanyl-D-Glutamate:(L)-Meso-2,6-Diaminoheptanedioate Gamma-Ligase (Adp-Forming) (rxn02011_c), EC 6.3.2.13
   ATP + meso-2,6-Diaminopimelate + UDP-N-acetylmuramoyl-L-alanyl-D-glutamate → UDP-N-acetylmuramoyl-L-alanyl-D-gamma-glutamyl-meso-2-6-diaminopimelate + ADP + Phosphate + H+  (cytosol)
   Genes: cdc:CD196_2505

7. UDP-N-acetylmuramoyl-L-alanyl-D-glutamyl-meso-2,6-diaminopimeloyl-D-alanyl-D-alanine synthetase (rxn13914_c), EC 6.3.2.10, 6.3.2.15
   Ala-Ala + UDP-N-acetylmuramoyl-L-alanyl-D-gamma-glutamyl-meso-2-6-diaminopimelate + ATP ⇌ UDP-N-acetylmuramoyl-L-alanyl-D-glutamyl-6-carboxy-L-lysyl-D-alanyl- D-alanine + ADP + Phosphate + H+  (cytosol)
   Genes: cdf:CD630_26550 or thu:AC731_011185 or dsf:UWK_01734 or halk:CUU95_12670

8. (S)-2,3,4,5-tetrahydropyridine-2,6-dicarboxylate:NAD(P)+ oxidoreductase (rxn27816_c), EC 1.3.1.26
   tetrahydrodipicolinate + NAD ⇌ Dihydrodipicolinate + NADH + H+  (cytosol)
   Genes: cdf:CD630_32260 or cdf:CD630_32290

9. (S)-2,3,4,5-tetrahydropyridine-2,6-dicarboxylate:NAD(P)+ oxidoreductase (rxn27815_c), EC 1.3.1.26
   NADP + tetrahydrodipicolinate ⇌ NADPH + H+ + Dihydrodipicolinate  (cytosol)
   Genes: cdf:CD630_32260 or cdf:CD630_32290

10. N-Succinyl-L-2,6-Diaminoheptanedioate:2-Oxoglutarate Amino-Transferase (rxn03087_c), EC 2.6.1.17
   2-Oxoglutarate + N-Succinyl-L-2,6-diaminopimelate ⇌ N-Succinyl-L-2-amino-6-oxopimelate + L-Glutamate  (cytosol)
   Genes: cdc:CD196_1901

11. 2-Aminoadipic Aminotransferase (rxn17384_c), EC 2.6.1.39
   L-2-Aminoadipate + 2-Oxoglutarate ⇌ 2-Oxoadipate + L-Glutamate  (cytosol)
   Genes: cck:Ccar_07470 or bge:BC1002_0841 or roc:HF520_02675 or cdf:CD630_36640 or mas:Mahau_2250 or cdrk:B9W14_12950 or cck:Ccar_08480 or dgi:Desgi_0526 or pdc:CDIF630_02666 or aoe:Clos_1183 or dai:Desaci_2415

12. Succinyl-Coa:2,3,4,5-Tetrahydropyridine-2,6-Dicarboxylate N-Succinyltransferase (rxn03031_c), EC 2.3.1.117
   H2O + Succinyl-CoA + tetrahydrodipicolinate ⇌ N-Succinyl-L-2-amino-6-oxopimelate + CoA  (cytosol)
   Genes: cdf:CD630_32270

13. Acetyl-CoA:L-2,3,4,5-tetrahydrodipicolinate N2-acetyltransferase (rxn03030_c), EC 2.3.1.89
   H2O + Acetyl-CoA + tetrahydrodipicolinate ⇌ L-2-Acetamido-6-oxopimelate + CoA  (cytosol)
   Genes: panc:E2636_10900

Genes: caer:CSV91_01285, cdc:CD196_1917, cdf:CD630_08320, plx:CW734_04390, pub:SAR11_0462, cdf:CD630_02910, puf:UFO1_1051, lacy:A4V08_35160, pdc:CDIF630_00257, cdc:CD196_1852, tli:Tlie_0019, jeh:EJN90_09380, cdf:CD630_32260, cdf:CD630_32290, cdc:CD196_1901, cdf:CD630_32210, cdf:CD630_26550, thu:AC731_011185, dsf:UWK_01734, halk:CUU95_12670, cck:Ccar_07470, bge:BC1002_0841, roc:HF520_02675, cdf:CD630_36640, mas:Mahau_2250, cdrk:B9W14_12950, cck:Ccar_08480, dgi:Desgi_0526, pdc:CDIF630_02666, aoe:Clos_1183, dai:Desaci_2415, cdf:CD630_32270, panc:E2636_10900, cdc:CD196_2505, cdf:CD630_25900